One subsystem of Results_151006_Anaerobic_0.25_iMM904_NADcorrected_1127_FTHFLm (tlawrence3/Tasmanian-Devil), a genome-scale metabolic model of Saccharomyces cerevisiae S288C: 4 reactions and 3 genes.
The model file names no subsystems; reactions are grouped by the subsystem or pathway that their identifiers have in BiGG, VMH, KEGG or MetaCyc, so a group may be only a fragment of its pathway.

1. Fatty acid  CoA ligase  hexadecanoate, EC 6.2.1.3
   ATP + Coenzyme_A + Hexadecanoate n C160 <=> AMP + Palmitoyl CoA n C160CoA + Diphosphate  (cytosol)
   Genes: FAA1 or FAA3 or FAA4

2. Fatty acid  CoA ligase  hexadecenoate
   ATP + Coenzyme_A + Hexadecenoate n C161 <=> AMP + Hexadecenoyl CoA n C161CoA + Diphosphate  (cytosol)
   Genes: FAA1 or FAA3 or FAA4

3. Fatty acid  CoA ligase  octadecanoate, EC 6.2.1.3
   ATP + Coenzyme_A + octadecanoate n C180 <=> AMP + Diphosphate + Stearoyl CoA n C180CoA  (cytosol)
   Genes: FAA1 or FAA3 or FAA4

4. Fatty acid  CoA ligase  octadecenoate
   ATP + Coenzyme_A + octadecenoate n C181 <=> AMP + Octadecenoyl CoA n C181CoA + Diphosphate  (cytosol)
   Genes: FAA1 or FAA3 or FAA4

Subsystem: Fatty acid activation